# Cardiolipin Biosynthesis CL(i-12:0/i-21:0/a-15:0/i-24:0)[rac] (SMP0529480)

Organism: Mus musculus
Category: Metabolite Pathway / Metabolic

## Summary
Cardiolipin (CL) is an important component of the inner mitochondrial membrane where it constitutes about 20% of the total lipid composition. It is essential for the optimal function of numerous enzymes that are involved in mitochondrial energy metabolism (Wikipedia). Cardiolipin biosynthesis occurs mainly in the mitochondria, but there also exists an alternative synthesis route for CDP-diacylglycerol that takes place in the endoplasmic reticulum. This second route may supplement this pathway. All membrane-localized enzymes are coloured dark green in the image. First, dihydroxyacetone phosphate (or glycerone phosphate) from glycolysis is used by the cytosolic enzyme glycerol-3-phosphate dehydrogenase [NAD(+)] to synthesize sn-glycerol 3-phosphate. Second, the mitochondrial outer membrane enzyme glycerol-3-phosphate acyltransferase esterifies an acyl-group to the sn-1 position of sn-glycerol 3-phosphate to form 1-acyl-sn-glycerol 3-phosphate (lysophosphatidic acid or LPA). Third, the enzyme 1-acyl-sn-glycerol-3-phosphate acyltransferase converts LPA into phosphatidic acid (PA or 1,2-diacyl-sn-glycerol 3-phosphate) by esterifying an acyl-group to the sn-2 position of the glycerol backbone. PA is then transferred to the inner mitochondrial membrane to continue cardiolipin synthesis. Fourth, magnesium-dependent phosphatidate cytidylyltransferase catalyzes the conversion of PA into CDP-diacylglycerol. Fifth, CDP-diacylglycerol--glycerol-3-phosphate 3-phosphatidyltransferase synthesizes phosphatidylglycerophosphate (PGP). Sixth, phosphatidylglycerophosphatase and protein-tyrosine phosphatase dephosphorylates PGP to form phosphatidylglycerol (PG). Last, cardiolipin synthase catalyzes the synthesis of cardiolipin by transferring a phosphatidyl group from a second CDP-diacylglycerol to PG. It requires a divalent metal cation cofactor.

## Reactions among these elements
1. Dihydroxyacetone phosphate + NADH => Glycerol 3-phosphate + NAD; catalyst: Glycerol-3-phosphate dehydrogenase [NAD(+)], cytoplasmic (Gpd1)
2. Isododecanoyl-CoA + Glycerol 3-phosphate => Coenzyme A + LysoPA(i-12:0/0:0); catalyst: Glycerol-3-phosphate acyltransferase
3. LysoPA(i-12:0/0:0) + Isoheneicosanoyl-CoA => PA(i-12:0/i-21:0) + Coenzyme A; catalyst: 1-Acyl-sn-glycerol-3-phosphate acyltransferase epsilon
4. Cytidine triphosphate + PA(i-12:0/i-21:0) => Pyrophosphate + CDP-DG(i-12:0/i-21:0); catalyst: Phosphatidate cytidylyltransferase 2
5. CDP-DG(i-12:0/i-21:0) + Glycerol 3-phosphate => PGP(i-12:0/i-21:0) + Cytidine monophosphate; catalyst: CDP-diacylglycerol--glycerol-3-phosphate 3-phosphatidyltransferase, mitochondrial

## Proteins
Glycerol-3-phosphate dehydrogenase [NAD(+)], cytoplasmic (Gpd1, P13707); Glycerol-3-phosphate dehydrogenase [NAD(+)], cytoplasmic (Gpd1, Q5DTS5); 1-Acyl-sn-glycerol-3-phosphate acyltransferase epsilon (Agpat5, Q9D1E8); 1-acyl-sn-glycerol-3-phosphate acyltransferase epsilon (Agpat5, Q8CGN6); Phosphatidate cytidylyltransferase 2 (Cds2, Q99L43); Phosphatidate cytidylyltransferase 2 (Cds2, Q6NSU1); CDP-diacylglycerol--glycerol-3-phosphate 3-phosphatidyltransferase, mitochondrial (Pgs1, Q8BHF7); CDP-diacylglycerol--glycerol-3-phosphate 3-phosphatidyltransferase, mitochondrial (Pgs1, Q8R4R7); Phosphatidylglycerophosphatase and protein-tyrosine phosphatase 1 (Ptpmt1, Q66GT5); Phosphatidylglycerophosphatase and protein-tyrosine phosphatase 1 (Ptpmt1, Q9D622); Glycerol-3-phosphate acyltransferase; Cardiolipin synthase

## Genes in the diagram
Gpam, Crls1

## Metabolites
CDP-DG(a-15:0/i-24:0); CDP-DG(i-12:0/i-21:0); Coenzyme A; Cytidine monophosphate; Cytidine triphosphate; Dihydroxyacetone phosphate; Glycerol 3-phosphate; Hydrogen Ion; Isododecanoyl-CoA; Isoheneicosanoyl-CoA; LysoPA(i-12:0/0:0); NAD; NADH; PA(i-12:0/i-21:0); PG(16:0/16:0); PGP(i-12:0/i-21:0); Phosphate; Pyrophosphate; Water

## References
PMID 3027100, PMID 3755721, PMID 3015943, PMID 1721057, PMID 16682971, PMID 16141072